Exchange and demand reactions in Saccharomyces cerevisiae S288C
Subsystem of OptFlux repository model yeast_7.6, a genome-scale metabolic model of Saccharomyces cerevisiae S288C. It holds 166 reactions.

Boundary reactions, extracellular, leaves the system: (1->3)-beta-D-glucan; (R)-carnitine; (R)-lactate; (R)-mevalonate; (R)-pantothenate; (R,R)-2,3-butanediol; (S)-3-methyl-2-oxopentanoate; (S)-lactate; (S)-malate; 1-(sn-glycero-3-phospho)-1D-myo-inositol; 1-acylglycerophosphocholine; 2'-deoxyadenosine; 2'-deoxyguanosine; 2'-deoxyinosine; 2'-deoxyuridine; 2-isopropylmalate; 2-methylbutanal; 2-methylbutanol; 2-methylbutyl acetate; 2-oxoglutarate; 2-phenylethanol; 3-methylbutanal; 4-aminobenzoate; 5-aminolevulinate; 5-formyltetrahydrofolic acid; 7,8-diaminononanoate; 8-amino-7-oxononanoate; 9H-xanthine; acetaldehyde; acetate; adenine; adenosine 3',5'-bismonophosphate; adenosine; allantoate; allantoin; trehalose; alpha-D-glucosamine 6-phosphate; bicarbonate; biotin; carbon dioxide; choline; citrate; cytidine; cytosine; D-arabinose; D-fructose; D-galactose; D-galacturonate; D-glucitol; D-mannose; D-ribose; D-xylose; decanoate; deoxycytidine; dTTP; episterol; ergosterol; ethanol; ethanolamine; ethyl acetate; fecosterol; FMN; folate; formate; fumarate; gamma-aminobutyrate; glutathione disulfide; glutathione; glycerol; L-glycine; glycolaldehyde; glyoxylate; guanine; guanosine; hexadecanal; hypoxanthine; indol-3-ylacetaldehyde; inosine; isoamyl acetate; isoamylol; isobutanol; isobutyl acetate; isobutyraldehyde; L-alanine; L-arabinitol; L-arabinose; L-arginine; L-asparagine; L-aspartate; L-cysteine; L-glucitol; L-glutamate; L-glutamine; L-histidine; L-homoserine; L-isoleucine; L-leucine; L-lysine; L-methionine; L-phenylalanine; L-proline; L-serine; L-sorbose; L-threonine; L-tryptophan; L-tyrosine; L-valine; lanosterol; laurate; maltose; myo-inositol; N,N'-diformyldityrosine; nicotinate; NMN; octanoate; ornithine; oxaloacetate; palmitate; palmitoleate; pectin; phenethyl acetate; phenylacetaldehyde; putrescine; pyridoxine; pyruvate; riboflavin; S-adenosyl-L-methionine; S-methyl-L-methionine; sn-glycero-3-phosphocholine; spermidine; spermine; stearate; succinate; sucrose; sulphite; taurine; TDP; thiamine; TMP; thymidine; tryptophol; uracil; urea; uridine; xanthosine; xylitol; zymosterol; 14-demethyllanosterol; ergosta-5,7,22,24(28)-tetraen-3beta-ol; butyrate.

Boundary reactions, extracellular, leaves the system: hexanoate; oleate; myristate; raffinose; melibiose.

Boundary reactions, extracellular, both ways: ammonium; D-glucose; H+; iron; oxygen; phosphate; potassium; sodium; sulphate; H2O.

Boundary reactions, cytoplasm, leaves the system: biomass.